Sulfur cycle - Arthrobacter sp. PAMC25284
KEGG pathway artc01320
Organism: Arthrobacter sp. PAMC25284 (Prokaryotes > Bacteria > Actinomycetota > Arthrobacter)
Derived from the reference map by orthology, which does not show that the pathway is active here.
Only part of this genome's gene assignments is listed here.
Class: Pathway map

[Reactions]
  Sulfate => Adenylyl sulfate. ATP + Sulfate <=> Diphosphate + Adenylyl sulfate (R00529, EC 2.7.7.4). Catalysed by sulfate adenylyltransferase subunit 2: cysD (KY499_14990).
  Hydrogen sulfide => L-Cysteine. O-Acetyl-L-serine + Hydrogen sulfide <=> L-Cysteine + Acetate (R00897, EC 2.5.1.47). Catalysed by cysteine synthase: cysK (KY499_00665), KY499_17335.

[Modules complete in this genome]
  Cysteine biosynthesis, serine => cysteine (M00021)
